A KEGG organism pathway
Organism: Achromobacter xylosoxidans A8 (Prokaryotes > Bacteria > Betaproteobacteria > Achromobacter)
Derived from the reference map by orthology, which does not show that the pathway is active here.

Reaction sequence 1:
1) Pyruvate => (S)-2-Acetolactate. (S)-2-Acetolactate + CO2 <=> 2 Pyruvate (R00226, EC 2.2.1.6). Catalysed by acetolactate synthase I/II/III large subunit: ilvB1 (AXYL_00060), atrC (AXYL_00539), ilvB2 (AXYL_00803), ilvB3 (AXYL_01238), AXYL_03046, AXYL_03087, AXYL_03092, AXYL_04688, AXYL_05024, AXYL_05048, AXYL_05508; acetolactate synthase I/III small subunit: ilvN (AXYL_01239).
2) (S)-2-Acetolactate <=> 3-Hydroxy-3-methyl-2-oxobutanoic acid (R05071, EC 1.1.1.86). Catalysed by ketol-acid reductoisomerase: ilvC (AXYL_01240).
3) 3-Hydroxy-3-methyl-2-oxobutanoic acid => (R)-2,3-Dihydroxy-3-methylbutanoate. (R)-2,3-Dihydroxy-3-methylbutanoate + NADP+ <=> 3-Hydroxy-3-methyl-2-oxobutanoic acid + NADPH + H+ (R04440, EC 1.1.1.86). Catalysed by ketol-acid reductoisomerase: ilvC.
* Alternative to steps 2-3: (S)-2-Acetolactate => (R)-2,3-Dihydroxy-3-methylbutanoate. (R)-2,3-Dihydroxy-3-methylbutanoate + NADP+ <=> (S)-2-Acetolactate + NADPH + H+ (R04439, EC 1.1.1.86). Catalysed by ketol-acid reductoisomerase: ilvC.
4) (R)-2,3-Dihydroxy-3-methylbutanoate => 3-Methyl-2-oxobutanoic acid. (R)-2,3-Dihydroxy-3-methylbutanoate <=> 3-Methyl-2-oxobutanoic acid + H2O (R04441, EC 4.2.1.9). Catalysed by dihydroxy-acid dehydratase: ilvD1 (AXYL_00765), ilvD2 (AXYL_03789), ilvD3 (AXYL_05937).
5) 3-Methyl-2-oxobutanoic acid <=> L-Valine. L-Valine + 2-Oxoglutarate <=> 3-Methyl-2-oxobutanoic acid + L-Glutamate (R01214, EC 2.6.1.42). Catalysed by branched-chain amino acid aminotransferase: ilvE (AXYL_01012), AXYL_01507.
6) New starting compound: 2-Oxobutanoate => (S)-2-Aceto-2-hydroxybutanoate. Pyruvate + 2-Oxobutanoate <=> (S)-2-Aceto-2-hydroxybutanoate + CO2 (R08648, EC 2.2.1.6). Catalysed by acetolactate synthase I/II/III large subunit: ilvB1, atrC, ilvB2, ilvB3, AXYL_03046, AXYL_03087, AXYL_03092, AXYL_04688, AXYL_05024, AXYL_05048, AXYL_05508; acetolactate synthase I/III small subunit: ilvN.
7) (S)-2-Aceto-2-hydroxybutanoate <=> (R)-3-Hydroxy-3-methyl-2-oxopentanoate (R05069, EC 1.1.1.86). Catalysed by ketol-acid reductoisomerase: ilvC.
8) (R)-3-Hydroxy-3-methyl-2-oxopentanoate => (R)-2,3-Dihydroxy-3-methylpentanoate. (R)-2,3-Dihydroxy-3-methylpentanoate + NADP+ <=> (R)-3-Hydroxy-3-methyl-2-oxopentanoate + NADPH + H+ (R05068, EC 1.1.1.86). Catalysed by ketol-acid reductoisomerase: ilvC.
9) (R)-2,3-Dihydroxy-3-methylpentanoate => (S)-3-Methyl-2-oxopentanoic acid. (R)-2,3-Dihydroxy-3-methylpentanoate <=> (S)-3-Methyl-2-oxopentanoic acid + H2O (R05070, EC 4.2.1.9). Catalysed by dihydroxy-acid dehydratase: ilvD1, ilvD2, ilvD3.
10) (S)-3-Methyl-2-oxopentanoic acid <=> L-Isoleucine. L-Isoleucine + 2-Oxoglutarate <=> (S)-3-Methyl-2-oxopentanoic acid + L-Glutamate (R02199, EC 2.6.1.42). Catalysed by branched-chain amino acid aminotransferase: ilvE, AXYL_01507.

Reaction sequence 2:
1) L-Aspartate => 4-Phospho-L-aspartate. ATP + L-Aspartate <=> ADP + 4-Phospho-L-aspartate (R00480, EC 2.7.2.4). Catalysed by aspartate kinase: lysC (AXYL_04536).
2) 4-Phospho-L-aspartate => L-Aspartate 4-semialdehyde. L-Aspartate 4-semialdehyde + Orthophosphate + NADP+ <=> 4-Phospho-L-aspartate + NADPH + H+ (R02291, EC 1.2.1.11). Catalysed by aspartate-semialdehyde dehydrogenase: asd (AXYL_02237).
3) L-Aspartate 4-semialdehyde => (2S,4S)-4-Hydroxy-2,3,4,5-tetrahydrodipicolinate. L-Aspartate 4-semialdehyde + Pyruvate <=> (2S,4S)-4-Hydroxy-2,3,4,5-tetrahydrodipicolinate + H2O (R10147, EC 4.3.3.7). Catalysed by 4-hydroxy-tetrahydrodipicolinate synthase: dapA1 (AXYL_01187), AXYL_01532, dapA2 (AXYL_04596), AXYL_05765, AXYL_05810, dapA3 (AXYL_06329).
4) (2S,4S)-4-Hydroxy-2,3,4,5-tetrahydrodipicolinate => 2,3,4,5-Tetrahydrodipicolinate. 2,3,4,5-Tetrahydrodipicolinate + NAD+ + H2O <=> (2S,4S)-4-Hydroxy-2,3,4,5-tetrahydrodipicolinate + NADH + H+ (R04198, EC 1.17.1.8). Catalysed by 4-hydroxy-tetrahydrodipicolinate reductase: dapB (AXYL_01162). Alternatively: 2,3,4,5-Tetrahydrodipicolinate + NADP+ + H2O <=> (2S,4S)-4-Hydroxy-2,3,4,5-tetrahydrodipicolinate + NADPH + H+ (R04199, EC 1.17.1.8). Catalysed by 4-hydroxy-tetrahydrodipicolinate reductase: dapB.
5) 2,3,4,5-Tetrahydrodipicolinate => N-Succinyl-2-L-amino-6-oxoheptanedioate. Succinyl-CoA + 2,3,4,5-Tetrahydrodipicolinate + H2O <=> CoA + N-Succinyl-2-L-amino-6-oxoheptanedioate (R04365, EC 2.3.1.117). Catalysed by 2,3,4,5-tetrahydropyridine-2,6-dicarboxylate N-succinyltransferase: dapD1 (AXYL_00385), dapD2 (AXYL_04067).
6) N-Succinyl-2-L-amino-6-oxoheptanedioate => N-Succinyl-LL-2,6-diaminoheptanedioate. N-Succinyl-LL-2,6-diaminoheptanedioate + 2-Oxoglutarate <=> N-Succinyl-2-L-amino-6-oxoheptanedioate + L-Glutamate (R04475, EC 2.6.1.17). Catalysed by acetylornithine/N-succinyldiaminopimelate aminotransferase: AXYL_00078, argD (AXYL_01974); N-succinyldiaminopimelate aminotransferase: dapC (AXYL_04066).
7) N-Succinyl-LL-2,6-diaminoheptanedioate => LL-2,6-Diaminoheptanedioate. N-Succinyl-LL-2,6-diaminoheptanedioate + H2O <=> Succinate + LL-2,6-Diaminoheptanedioate (R02734, EC 3.5.1.18). Catalysed by succinyl-diaminopimelate desuccinylase: AXYL_01640, dapE (AXYL_04068).
8) LL-2,6-Diaminoheptanedioate <=> meso-2,6-Diaminoheptanedioate (R02735, EC 5.1.1.7). Catalysed by diaminopimelate epimerase: dapF (AXYL_06246).
9) meso-2,6-Diaminoheptanedioate => L-Lysine. meso-2,6-Diaminoheptanedioate <=> L-Lysine + CO2 (R00451, EC 4.1.1.20). Catalysed by diaminopimelate decarboxylase: lysA1 (AXYL_04156), lysA2 (AXYL_06380).

Reaction sequence 3:
1) 5-Phospho-alpha-D-ribose 1-diphosphate => 1-(5-Phospho-D-ribosyl)-ATP. 1-(5-Phospho-D-ribosyl)-ATP + Diphosphate <=> ATP + 5-Phospho-alpha-D-ribose 1-diphosphate (R01071, EC 2.4.2.17). Catalysed by ATP phosphoribosyltransferase: hisG (AXYL_00191); ATP phosphoribosyltransferase regulatory subunit: hisZ (AXYL_02183).
2) 1-(5-Phospho-D-ribosyl)-ATP => Phosphoribosyl-AMP. 1-(5-Phospho-D-ribosyl)-ATP + H2O <=> Phosphoribosyl-AMP + Diphosphate (R04035, EC 3.6.1.31). Catalysed by phosphoribosyl-ATP pyrophosphohydrolase: hisE (AXYL_00183).
3) Phosphoribosyl-AMP => 5-(5-Phospho-D-ribosylaminoformimino)-1-(5-phosphoribosyl)-imidazole-4-carboxamide. Phosphoribosyl-AMP + H2O <=> 5-(5-Phospho-D-ribosylaminoformimino)-1-(5-phosphoribosyl)-imidazole-4-carboxamide (R04037, EC 3.5.4.19). Catalysed by phosphoribosyl-AMP cyclohydrolase: hisI (AXYL_00184).
4) 5-(5-Phospho-D-ribosylaminoformimino)-1-(5-phosphoribosyl)-imidazole-4-carboxamide <=> N-(5'-Phospho-D-1'-ribulosylformimino)-5-amino-1-(5''-phospho-D-ribosyl)-4-imidazolecarboxamide (R04640, EC 5.3.1.16). Catalysed by phosphoribosylformimino-5-aminoimidazole carboxamide ribotide isomerase: hisA (AXYL_00186).
5) N-(5'-Phospho-D-1'-ribulosylformimino)-5-amino-1-(5''-phospho-D-ribosyl)-4-imidazolecarboxamide => D-erythro-1-(Imidazol-4-yl)glycerol 3-phosphate. N-(5'-Phospho-D-1'-ribulosylformimino)-5-amino-1-(5''-phospho-D-ribosyl)-4-imidazolecarboxamide + L-Glutamine <=> D-erythro-1-(Imidazol-4-yl)glycerol 3-phosphate + 1-(5'-Phosphoribosyl)-5-amino-4-imidazolecarboxamide + L-Glutamate (R04558, EC 4.3.2.10). Catalysed by imidazole glycerol-phosphate synthase subunit HisF: hisF (AXYL_00185), AXYL_06293; imidazole glycerol-phosphate synthase subunit HisH: hisH1 (AXYL_00187), hisH2 (AXYL_06292).
6) D-erythro-1-(Imidazol-4-yl)glycerol 3-phosphate => 3-(Imidazol-4-yl)-2-oxopropyl phosphate. D-erythro-1-(Imidazol-4-yl)glycerol 3-phosphate <=> 3-(Imidazol-4-yl)-2-oxopropyl phosphate + H2O (R03457, EC 4.2.1.19). Catalysed by imidazoleglycerol-phosphate dehydratase: hisB (AXYL_00188).
7) 3-(Imidazol-4-yl)-2-oxopropyl phosphate => L-Histidinol phosphate. L-Histidinol phosphate + 2-Oxoglutarate <=> 3-(Imidazol-4-yl)-2-oxopropyl phosphate + L-Glutamate (R03243, EC 2.6.1.9). Catalysed by histidinol-phosphate aminotransferase: hisC1 (AXYL_00189), hisC2 (AXYL_01713), hisC3 (AXYL_02178).
8) L-Histidinol phosphate => L-Histidinol. L-Histidinol phosphate + H2O <=> L-Histidinol + Orthophosphate (R03013, EC 3.1.3.15). Catalysed by histidinol-phosphatase: hisN (AXYL_06485); histidinol-phosphatase: AXYL_00905.
9) L-Histidinol => L-Histidinal. L-Histidinol + NAD+ <=> L-Histidinal + NADH + H+ (R03012, EC 1.1.1.23). Catalysed by histidinol dehydrogenase: hisD1 (AXYL_00190).
10) L-Histidinal => L-Histidine. L-Histidinal + H2O + NAD+ <=> L-Histidine + NADH + H+ (R01163, EC 1.1.1.23). Catalysed by histidinol dehydrogenase: hisD1.

Reaction sequence 4:
1) Phosphoenolpyruvate + D-Erythrose 4-phosphate => 2-Dehydro-3-deoxy-D-arabino-heptonate 7-phosphate. Phosphoenolpyruvate + D-Erythrose 4-phosphate + H2O <=> 2-Dehydro-3-deoxy-D-arabino-heptonate 7-phosphate + Orthophosphate (R01826, EC 2.5.1.54). Catalysed by 3-deoxy-7-phosphoheptulonate synthase: aroG1 (AXYL_01909), aroG2 (AXYL_03274).
2) 2-Dehydro-3-deoxy-D-arabino-heptonate 7-phosphate => 3-Dehydroquinate. 2-Dehydro-3-deoxy-D-arabino-heptonate 7-phosphate <=> 3-Dehydroquinate + Orthophosphate (R03083, EC 4.2.3.4). Catalysed by 3-dehydroquinate synthase: aroB (AXYL_06375).
3) 3-Dehydroquinate => 3-Dehydroshikimate. 3-Dehydroquinate <=> 3-Dehydroshikimate + H2O (R03084, EC 4.2.1.10). Catalysed by 3-dehydroquinate dehydratase II: aroQ1 (AXYL_00623), aroQ2 (AXYL_01280).
4) 3-Dehydroshikimate => Shikimate. Shikimate + NADP+ <=> 3-Dehydroshikimate + NADPH + H+ (R02413, EC 1.1.1.25). Catalysed by shikimate dehydrogenase: aroE (AXYL_00612).
5) Shikimate => Shikimate 3-phosphate. ATP + Shikimate <=> ADP + Shikimate 3-phosphate (R02412, EC 2.7.1.71). Catalysed by shikimate kinase: aroK (AXYL_06376).
6) Shikimate 3-phosphate => 5-O-(1-Carboxyvinyl)-3-phosphoshikimate. Phosphoenolpyruvate + Shikimate 3-phosphate <=> Orthophosphate + 5-O-(1-Carboxyvinyl)-3-phosphoshikimate (R03460, EC 2.5.1.19). Catalysed by 3-phosphoshikimate 1-carboxyvinyltransferase: aroA (AXYL_01715).
7) 5-O-(1-Carboxyvinyl)-3-phosphoshikimate => Chorismate. 5-O-(1-Carboxyvinyl)-3-phosphoshikimate <=> Chorismate + Orthophosphate (R01714, EC 4.2.3.5). Catalysed by chorismate synthase: aroC (AXYL_02222).

Reaction sequence 5:
1) Chorismate => Anthranilate. Chorismate + Ammonia <=> Anthranilate + Pyruvate + H2O (R00985, EC 4.1.3.27). Catalysed by anthranilate synthase component I: trpE (AXYL_00340); anthranilate synthase component II: trpG (AXYL_00339). Alternatively: Chorismate + L-Glutamine <=> Anthranilate + Pyruvate + L-Glutamate (R00986, EC 4.1.3.27). Catalysed by anthranilate synthase component I: trpE; anthranilate synthase component II: trpG.
2) Anthranilate => N-(5-Phospho-D-ribosyl)anthranilate. N-(5-Phospho-D-ribosyl)anthranilate + Diphosphate <=> Anthranilate + 5-Phospho-alpha-D-ribose 1-diphosphate (R01073, EC 2.4.2.18). Catalysed by anthranilate phosphoribosyltransferase: trpD (AXYL_00338).
3) N-(5-Phospho-D-ribosyl)anthranilate <=> 1-(2-Carboxyphenylamino)-1-deoxy-D-ribulose 5-phosphate (R03509, EC 5.3.1.24). Catalysed by phosphoribosylanthranilate isomerase: trpF (AXYL_02241).
4) 1-(2-Carboxyphenylamino)-1-deoxy-D-ribulose 5-phosphate => Indoleglycerol phosphate. 1-(2-Carboxyphenylamino)-1-deoxy-D-ribulose 5-phosphate <=> Indoleglycerol phosphate + CO2 + H2O (R03508, EC 4.1.1.48). Catalysed by indole-3-glycerol phosphate synthase: trpC (AXYL_00337).
5) Indoleglycerol phosphate => L-Tryptophan. L-Serine + Indoleglycerol phosphate <=> L-Tryptophan + D-Glyceraldehyde 3-phosphate + H2O (R02722, EC 4.2.1.20). Catalysed by tryptophan synthase alpha chain: trpA1 (AXYL_01527), trpA2 (AXYL_05438); tryptophan synthase beta chain: trpB1 (AXYL_01526), trpB2 (AXYL_05439).

Reaction sequence 6:
1) L-Glutamate => N-Acetyl-L-glutamate. Acetyl-CoA + L-Glutamate <=> CoA + N-Acetyl-L-glutamate (R00259, EC 2.3.1.1). Catalysed by glutamate N-acetyltransferase / amino-acid N-acetyltransferase: argJ (AXYL_00571); amino-acid N-acetyltransferase: argA (AXYL_02005).
2) N-Acetyl-L-glutamate => N-Acetyl-L-glutamate 5-phosphate. ATP + N-Acetyl-L-glutamate <=> ADP + N-Acetyl-L-glutamate 5-phosphate (R02649, EC 2.7.2.8). Catalysed by acetylglutamate kinase: argB (AXYL_06157).
3) N-Acetyl-L-glutamate 5-phosphate => N-Acetyl-L-glutamate 5-semialdehyde. N-Acetyl-L-glutamate 5-semialdehyde + Orthophosphate + NADP+ <=> N-Acetyl-L-glutamate 5-phosphate + NADPH + H+ (R03443, EC 1.2.1.38). Catalysed by N-acetyl-gamma-glutamyl-phosphate reductase: argC1 (AXYL_00663), argC2 (AXYL_03038).
4) N-Acetyl-L-glutamate 5-semialdehyde => N-Acetylornithine. N-Acetylornithine + 2-Oxoglutarate <=> N-Acetyl-L-glutamate 5-semialdehyde + L-Glutamate (R02283, EC 2.6.1.11). Catalysed by acetylornithine/N-succinyldiaminopimelate aminotransferase: AXYL_00078, argD.
5) N-Acetylornithine => L-Ornithine. N-Acetylornithine + H2O <=> Acetate + L-Ornithine (R00669, EC 3.5.1.16). Catalysed by acetylornithine deacetylase: argE1 (AXYL_00856), argE2 (AXYL_01293), argE3 (AXYL_01525), argE4 (AXYL_05506). Alternatively: N-Acetylornithine + L-Glutamate <=> L-Ornithine + N-Acetyl-L-glutamate (R02282, EC 2.3.1.35). Catalysed by glutamate N-acetyltransferase / amino-acid N-acetyltransferase: argJ.

Reaction sequence 7:
1) Glycerone phosphate <=> D-Glyceraldehyde 3-phosphate. D-Glyceraldehyde 3-phosphate <=> Glycerone phosphate (R01015, EC 5.3.1.1). Catalysed by triosephosphate isomerase (TIM): tpiA (AXYL_01261).
2) D-Glyceraldehyde 3-phosphate <=> 3-Phospho-D-glyceroyl phosphate. D-Glyceraldehyde 3-phosphate + Orthophosphate + NAD+ <=> 3-Phospho-D-glyceroyl phosphate + NADH + H+ (R01061, EC 1.2.1.12). Catalysed by glyceraldehyde 3-phosphate dehydrogenase (phosphorylating): gap (AXYL_05116).
3) 3-Phospho-D-glyceroyl phosphate <=> 3-Phospho-D-glycerate. ATP + 3-Phospho-D-glycerate <=> ADP + 3-Phospho-D-glyceroyl phosphate (R01512, EC 2.7.2.3). Catalysed by phosphoglycerate kinase: pgk (AXYL_05115).
4) 3-Phospho-D-glycerate <=> 2-Phospho-D-glycerate. 2-Phospho-D-glycerate <=> 3-Phospho-D-glycerate (R01518, EC 5.4.2.11). Catalysed by 2,3-bisphosphoglycerate-dependent phosphoglycerate mutase: gpmA (AXYL_06070); 2,3-bisphosphoglycerate-dependent phosphoglycerate mutase: AXYL_04990.
5) 2-Phospho-D-glycerate <=> Phosphoenolpyruvate. 2-Phospho-D-glycerate <=> Phosphoenolpyruvate + H2O (R00658, EC 4.2.1.11). Catalysed by enolase 1/2/3: eno (AXYL_01611).
6) Phosphoenolpyruvate => Pyruvate. ATP + Pyruvate <=> ADP + Phosphoenolpyruvate (R00200, EC 2.7.1.40). Catalysed by pyruvate kinase: pyk (AXYL_00872).

Reaction sequence 8:
1) L-Aspartate => 4-Phospho-L-aspartate. Reaction R00480 (lysC), as in step 1 of reaction sequence 2.
2) 4-Phospho-L-aspartate => L-Aspartate 4-semialdehyde. Reaction R02291 (asd), as in step 2 of reaction sequence 2.
3) L-Aspartate 4-semialdehyde => L-Homoserine. L-Homoserine + NAD+ <=> L-Aspartate 4-semialdehyde + NADH + H+ (R01773, EC 1.1.1.3). Catalysed by homoserine dehydrogenase: hom (AXYL_01901). Alternatively: L-Homoserine + NADP+ <=> L-Aspartate 4-semialdehyde + NADPH + H+ (R01775, EC 1.1.1.3). Catalysed by homoserine dehydrogenase: hom.
4) L-Homoserine => O-Phospho-L-homoserine. ATP + L-Homoserine <=> ADP + O-Phospho-L-homoserine (R01771, EC 2.7.1.39). Catalysed by homoserine kinase type II: thrB (AXYL_02212).
5) O-Phospho-L-homoserine => L-Threonine. O-Phospho-L-homoserine + H2O <=> L-Threonine + Orthophosphate (R01466, EC 4.2.3.1). Catalysed by threonine synthase: AXYL_01561, thrC (AXYL_01902).

Reaction sequence 9:
1) D-Fructose 6-phosphate + D-Glyceraldehyde 3-phosphate <=> D-Erythrose 4-phosphate + D-Xylulose 5-phosphate (R01067, EC 2.2.1.1). Catalysed by transketolase: AXYL_04857, tkt1 (AXYL_04858), tkt2 (AXYL_05117), AXYL_06312, tkt3 (AXYL_06313).
2) D-Erythrose 4-phosphate + D-Fructose 6-phosphate <=> Sedoheptulose 7-phosphate + D-Glyceraldehyde 3-phosphate. Sedoheptulose 7-phosphate + D-Glyceraldehyde 3-phosphate <=> D-Erythrose 4-phosphate + D-Fructose 6-phosphate (R08575, EC 2.2.1.2). Catalysed by transaldolase: tal (AXYL_04994).
3) Sedoheptulose 7-phosphate + D-Glyceraldehyde 3-phosphate <=> D-Ribose 5-phosphate + D-Xylulose 5-phosphate (R01641, EC 2.2.1.1). Catalysed by transketolase: AXYL_04857, tkt1, tkt2, AXYL_06312, tkt3.
4) D-Xylulose 5-phosphate <=> D-Ribulose 5-phosphate. D-Ribulose 5-phosphate <=> D-Xylulose 5-phosphate (R01529, EC 5.1.3.1). Catalysed by ribulose-phosphate 3-epimerase: rpe (AXYL_00342).
5) D-Ribulose 5-phosphate <=> D-Ribose 5-phosphate. D-Ribose 5-phosphate <=> D-Ribulose 5-phosphate (R01056, EC 5.3.1.6). Catalysed by ribose 5-phosphate isomerase A: rpiA (AXYL_02001); ribose 5-phosphate isomerase B: rpiB (AXYL_01348).

Reaction sequence 10:
1) 3-Phospho-D-glycerate <=> 3-Phosphonooxypyruvate. 3-Phospho-D-glycerate + NAD+ <=> 3-Phosphonooxypyruvate + NADH + H+ (R01513, EC 1.1.1.95). Catalysed by D-3-phosphoglycerate dehydrogenase / 2-oxoglutarate reductase: serA2 (AXYL_00491), AXYL_04203.
2) 3-Phosphonooxypyruvate <=> O-Phospho-L-serine. O-Phospho-L-serine + 2-Oxoglutarate <=> 3-Phosphonooxypyruvate + L-Glutamate (R04173, EC 2.6.1.52). Catalysed by phosphoserine aminotransferase: serC1 (AXYL_01711), serC2 (AXYL_05762).
3) O-Phospho-L-serine => L-Serine. O-Phospho-L-serine + H2O <=> L-Serine + Orthophosphate (R00582, EC 3.1.3.3). Catalysed by phosphoserine phosphatase: serB1 (AXYL_01474), serB2 (AXYL_03393).

Reaction sequence 11:
1) Chorismate <=> Prephenate (R01715, EC 5.4.99.5). Catalysed by chorismate mutase / prephenate dehydratase: pheA (AXYL_01712).
2) Prephenate => Phenylpyruvate. Prephenate <=> Phenylpyruvate + H2O + CO2 (R01373, EC 4.2.1.51). Catalysed by chorismate mutase / prephenate dehydratase: pheA.
3) Phenylpyruvate => L-Phenylalanine. L-Phenylalanine + 2-Oxoglutarate <=> Phenylpyruvate + L-Glutamate (R00694, EC 2.6.1.1, 2.6.1.57, 2.6.1.9). Catalysed by aspartate aminotransferase: aspC (AXYL_03537), aatB (AXYL_05509); histidinol-phosphate aminotransferase: hisC1, hisC2, hisC3; aromatic-amino-acid transaminase: tyrB1 (AXYL_03967), tyrB2 (AXYL_05794).

Reaction sequence 12:
1) Chorismate => Prephenate. Reaction R01715 (pheA), as in step 1 of reaction sequence 11.
2) Prephenate => 3-(4-Hydroxyphenyl)pyruvate. Prephenate + NAD+ <=> 3-(4-Hydroxyphenyl)pyruvate + CO2 + NADH + H+ (R01728, EC 1.3.1.12). Catalysed by prephenate dehydrogenase: AXYL_01714.
3) 3-(4-Hydroxyphenyl)pyruvate => L-Tyrosine. L-Tyrosine + 2-Oxoglutarate <=> 3-(4-Hydroxyphenyl)pyruvate + L-Glutamate (R00734, EC 2.6.1.1, 2.6.1.57, 2.6.1.9). Catalysed by aspartate aminotransferase: aspC, aatB; histidinol-phosphate aminotransferase: hisC1, hisC2, hisC3; aromatic-amino-acid transaminase: tyrB1, tyrB2.

Reaction sequence 13:
1) Oxaloacetate + Acetyl-CoA => Citrate. Citrate + CoA <=> Acetyl-CoA + H2O + Oxaloacetate (R00351, EC 2.3.3.1, 2.3.3.5). Catalysed by citrate synthase: AXYL_00262, AXYL_00510, gltA (AXYL_01634), AXYL_04939, AXYL_05469; 2-methylcitrate synthase: prpC (AXYL_01625).
2) Citrate => Isocitrate. Citrate <=> cis-Aconitate + H2O (R01325, EC 4.2.1.3). Catalysed by aconitate hydratase 2 / 2-methylisocitrate dehydratase: acnA1 (AXYL_04420); aconitate hydratase A / 2-methylisocitrate dehydratase: acnA2 (AXYL_04435), acnA3 (AXYL_05325), acnA4 (AXYL_06011). Then: Isocitrate <=> cis-Aconitate + H2O (R01900, EC 4.2.1.3). Catalysed by aconitate hydratase 2 / 2-methylisocitrate dehydratase: acnA1; aconitate hydratase A / 2-methylisocitrate dehydratase: acnA2, acnA3, acnA4. Alternatively: Citrate <=> Isocitrate (R01324, EC 4.2.1.3). Catalysed by aconitate hydratase 2 / 2-methylisocitrate dehydratase: acnA1; aconitate hydratase A / 2-methylisocitrate dehydratase: acnA2, acnA3, acnA4.
3) Isocitrate => 2-Oxoglutarate. Isocitrate + NADP+ <=> Oxalosuccinate + NADPH + H+ (R01899, EC 1.1.1.42). Catalysed by isocitrate dehydrogenase: icd1 (AXYL_01184), icd2 (AXYL_03079). Then: Oxalosuccinate <=> 2-Oxoglutarate + CO2 (R00268, EC 1.1.1.42). Catalysed by isocitrate dehydrogenase: icd1, icd2. Alternatively: Isocitrate + NADP+ <=> 2-Oxoglutarate + CO2 + NADPH + H+ (R00267, EC 1.1.1.42). Catalysed by isocitrate dehydrogenase: icd1, icd2.

Reaction sequence 14:
1) L-Glutamate => L-Glutamyl 5-phosphate. ATP + L-Glutamate <=> ADP + L-Glutamyl 5-phosphate (R00239, EC 2.7.2.11). Catalysed by glutamate 5-kinase: proB (AXYL_06055).
2) L-Glutamyl 5-phosphate => L-Glutamate 5-semialdehyde. L-Glutamate 5-semialdehyde + Orthophosphate + NADP+ <=> L-Glutamyl 5-phosphate + NADPH + H+ (R03313, EC 1.2.1.41). Catalysed by glutamate-5-semialdehyde dehydrogenase: proA (AXYL_04820).
3) L-Glutamate 5-semialdehyde => (S)-1-Pyrroline-5-carboxylate. L-Glutamate 5-semialdehyde <=> (S)-1-Pyrroline-5-carboxylate + H2O (R03314). Non-enzymatic.
4) (S)-1-Pyrroline-5-carboxylate => L-Proline. L-Proline + NADP+ <=> (S)-1-Pyrroline-5-carboxylate + NADPH + H+ (R01251, EC 1.5.1.2). Catalysed by pyrroline-5-carboxylate reductase: proC (AXYL_03316).

Reaction sequence 15:
1) Carbamoyl phosphate + L-Ornithine => L-Citrulline. Carbamoyl phosphate + L-Ornithine <=> Orthophosphate + L-Citrulline (R01398, EC 2.1.3.3). Catalysed by ornithine carbamoyltransferase: argF (AXYL_01973).
2) L-Citrulline + L-Aspartate => N-(L-Arginino)succinate. ATP + L-Citrulline + L-Aspartate <=> AMP + Diphosphate + N-(L-Arginino)succinate (R01954, EC 6.3.4.5). Catalysed by argininosuccinate synthase: argG (AXYL_01967).
3) N-(L-Arginino)succinate => L-Arginine + Fumarate. N-(L-Arginino)succinate <=> Fumarate + L-Arginine (R01086, EC 4.3.2.1). Catalysed by argininosuccinate lyase: argH (AXYL_02654), AXYL_05748.

Reaction sequence 16 (genes listed for only part of it):
1) L-Aspartate => 4-Phospho-L-aspartate. Reaction R00480 (lysC), as in step 1 of reaction sequence 2.
2) 4-Phospho-L-aspartate => L-Aspartate 4-semialdehyde. Reaction R02291 (asd), as in step 2 of reaction sequence 2.
3) L-Aspartate 4-semialdehyde => L-Homoserine. Reaction R01773 (hom), as in step 3 of reaction sequence 8. Alternatively: Reaction R01775 (hom), as in step 3 of reaction sequence 8.
4) L-Homoserine => O-Succinyl-L-homoserine. Succinyl-CoA + L-Homoserine <=> CoA + O-Succinyl-L-homoserine (R01777, EC 2.3.1.46). Catalysed by homoserine O-acetyltransferase/O-succinyltransferase: metX1 (AXYL_00476).
5) O-Succinyl-L-homoserine => L-Cystathionine. Reaction R03260. No gene is listed for this step.
6) From the product of step 3: L-Homoserine => O-Phospho-L-homoserine. Reaction R01771 (thrB), as in step 4 of reaction sequence 8.
7) O-Phospho-L-homoserine => L-Cystathionine. Reaction R13363. No gene is listed for this step.
8) L-Cystathionine => L-Homocysteine. L-Cystathionine + H2O <=> L-Homocysteine + Ammonia + Pyruvate (R01286, EC 4.4.1.13). Catalysed by cysteine-S-conjugate beta-lyase: metC1 (AXYL_00123), metC2 (AXYL_03026), metC3 (AXYL_05811).
9) L-Homocysteine => L-Methionine. 5-Methyltetrahydrofolate + L-Homocysteine <=> Tetrahydrofolate + L-Methionine (R00946, EC 2.1.1.13). Catalysed by 5-methyltetrahydrofolate--homocysteine methyltransferase: metH (AXYL_00509). Alternatively: 5-Methyltetrahydropteroyltri-L-glutamate + L-Homocysteine <=> Tetrahydropteroyltri-L-glutamate + L-Methionine (R04405, EC 2.1.1.14). Catalysed by 5-methyltetrahydropteroyltriglutamate--homocysteine methyltransferase: metE1 (AXYL_01872), metE2 (AXYL_02546).

Reaction sequence 17 (genes listed for only part of it):
1) Pyruvate => (R)-2-Methylmalate. Reaction R07399. No gene is listed for this step.
2) (R)-2-Methylmalate => 2-Methylmaleate. (R)-2-Methylmalate <=> 2-Methylmaleate + H2O (R03896, EC 4.2.1.35). Catalysed by 3-isopropylmalate/(R)-2-methylmalate dehydratase large subunit: leuC1 (AXYL_02234), leuC2 (AXYL_02693), leuC3 (AXYL_06237); 3-isopropylmalate/(R)-2-methylmalate dehydratase small subunit: leuD1 (AXYL_02235), leuD2 (AXYL_02694), leuD3 (AXYL_06236).
3) 2-Methylmaleate => D-erythro-3-Methylmalate. 2-Methylmaleate + H2O <=> D-erythro-3-Methylmalate (R03898, EC 4.2.1.35). Catalysed by 3-isopropylmalate/(R)-2-methylmalate dehydratase large subunit: leuC1, leuC2, leuC3; 3-isopropylmalate/(R)-2-methylmalate dehydratase small subunit: leuD1, leuD2, leuD3.
4) D-erythro-3-Methylmalate => 2-Oxobutanoate. 2-Oxobutanoate + CO2 + NADH + H+ <=> D-erythro-3-Methylmalate + NAD+ (R00994, EC 1.1.1.85). Catalysed by 3-isopropylmalate dehydrogenase: leuB1 (AXYL_02236), leuB2 (AXYL_03894).

Further reactions:
* N-Acetyl-L-citrulline => L-Citrulline. N-Acetyl-L-citrulline + H2O <=> Acetate + L-Citrulline (R09107, EC 3.5.1.16). Catalysed by acetylornithine deacetylase: argE1, argE2, argE3, argE4.
* L-Threonine => 2-Oxobutanoate. L-Threonine <=> 2-Oxobutanoate + Ammonia (R00996, EC 4.3.1.19). Catalysed by threonine dehydratase: AXYL_00010, tdcB (AXYL_01246), ilvA1 (AXYL_03080), ilvA2 (AXYL_06123); L-serine/L-threonine ammonia-lyase: AXYL_00695.
* L-Methionine => S-Adenosyl-L-methionine. Orthophosphate + Diphosphate + S-Adenosyl-L-methionine <=> ATP + L-Methionine + H2O (R00177, EC 2.5.1.6). Catalysed by S-adenosylmethionine synthetase: metK (AXYL_06243).
* S-Adenosyl-L-homocysteine => S-Ribosyl-L-homocysteine. S-Adenosyl-L-homocysteine + H2O <=> S-Ribosyl-L-homocysteine + Adenine (R00194, EC 3.2.2.9). Catalysed by adenosylhomocysteine nucleosidase: mtnN (AXYL_05721).
* L-Arginine => L-Ornithine + Urea. L-Arginine + H2O <=> L-Ornithine + Urea (R00551, EC 3.5.3.1). Catalysed by arginase: rocF (AXYL_03296), AXYL_05520.
* D-Fructose 1,6-bisphosphate <=> D-Glyceraldehyde 3-phosphate. D-Fructose 1,6-bisphosphate <=> Glycerone phosphate + D-Glyceraldehyde 3-phosphate (R01068, EC 4.1.2.13). Catalysed by fructose-bisphosphate aldolase, class II: fba (AXYL_05066).
* Prephenate => L-Arogenate. Oxaloacetate + L-Arogenate <=> L-Aspartate + Prephenate (R01731, EC 2.6.1.57). Catalysed by aromatic-amino-acid transaminase: tyrB1, tyrB2.
* L-Arogenate => L-Phenylalanine. L-Arogenate <=> L-Phenylalanine + H2O + CO2 (R00691, EC 4.2.1.51). Catalysed by chorismate mutase / prephenate dehydratase: pheA.
* L-Serine => O-Acetyl-L-serine. L-Serine + Acetyl-CoA <=> O-Acetyl-L-serine + CoA (R00586, EC 2.3.1.30). Catalysed by serine O-acetyltransferase: cysE (AXYL_04473).
* D-Ribose 5-phosphate => 5-Phospho-alpha-D-ribose 1-diphosphate. ATP + D-Ribose 5-phosphate <=> AMP + 5-Phospho-alpha-D-ribose 1-diphosphate (R01049, EC 2.7.6.1). Catalysed by ribose-phosphate pyrophosphokinase: prs (AXYL_05587).
* L-Aspartate 4-semialdehyde => L-2,4-Diaminobutanoate. L-Glutamate + L-Aspartate 4-semialdehyde <=> 2-Oxoglutarate + L-2,4-Diaminobutanoate (R06977, EC 2.6.1.76). Catalysed by diaminobutyrate-2-oxoglutarate transaminase: ectB (AXYL_02145).
* 3-Methyl-2-oxobutanoic acid => alpha-Isopropylmalate. alpha-Isopropylmalate + CoA <=> Acetyl-CoA + 3-Methyl-2-oxobutanoic acid + H2O (R01213, EC 2.3.3.13). Catalysed by 2-isopropylmalate synthase: leuA (AXYL_00138).
* alpha-Isopropylmalate => (2R,3S)-3-Isopropylmalate. (2R,3S)-3-Isopropylmalate <=> alpha-Isopropylmalate (R10170, EC 4.2.1.33). Catalysed by 3-isopropylmalate/(R)-2-methylmalate dehydratase large subunit: leuC1, leuC2, leuC3; 3-isopropylmalate/(R)-2-methylmalate dehydratase small subunit: leuD1, leuD2, leuD3.
* (2R,3S)-3-Isopropylmalate => 4-Methyl-2-oxopentanoate. (2R,3S)-3-Isopropylmalate + NAD+ <=> 4-Methyl-2-oxopentanoate + CO2 + NADH + H+ (R10052, EC 1.1.1.85). Catalysed by 3-isopropylmalate dehydrogenase: leuB1, leuB2.
* L-Aspartate <=> Oxaloacetate. L-Aspartate + 2-Oxoglutarate <=> Oxaloacetate + L-Glutamate (R00355, EC 2.6.1.1). Catalysed by aspartate aminotransferase: aspC, aatB.
* L-Aspartate => L-Alanine. L-Aspartate <=> L-Alanine + CO2 (R00397, EC 4.1.1.12). Catalysed by aspartate 4-decarboxylase: asdA (AXYL_01733).
* L-Aspartate => L-Asparagine. ATP + L-Aspartate + L-Glutamine + H2O <=> AMP + Diphosphate + L-Asparagine + L-Glutamate (R00578, EC 6.3.5.4). Catalysed by asparagine synthase (glutamine-hydrolysing): asnB (AXYL_05612).
* L-Glutamate => L-Glutamine. ATP + L-Glutamate + Ammonia <=> ADP + Orthophosphate + L-Glutamine (R00253, EC 6.3.1.2). Catalysed by glutamine synthetase: AXYL_06484.
* L-Glutamine => L-Glutamate. 2 L-Glutamate + NADP+ <=> L-Glutamine + 2-Oxoglutarate + NADPH + H+ (R00114, EC 1.4.1.13). Catalysed by glutamate synthase (NADPH) large chain: AXYL_00207; glutamate synthase (NADPH) small chain: gltD (AXYL_00206).
* L-Threonine <=> Glycine. L-Threonine <=> Glycine + Acetaldehyde (R00751, EC 4.1.2.48). Catalysed by threonine aldolase: AXYL_00035, ltaE (AXYL_01582).
* Glycine <=> L-Serine. 5,10-Methylenetetrahydrofolate + Glycine + H2O <=> Tetrahydrofolate + L-Serine (R00945, EC 2.1.2.1). Catalysed by glycine hydroxymethyltransferase: glyA1 (AXYL_00671), glyA2 (AXYL_05760).
* L-Serine => Pyruvate. L-Serine <=> Pyruvate + Ammonia (R00220, EC 4.3.1.17, 4.3.1.19). Catalysed by L-serine dehydratase: sdaA (AXYL_01809); threonine dehydratase: AXYL_00010, tdcB, ilvA1, ilvA2; L-serine/L-threonine ammonia-lyase: AXYL_00695.
* L-Ornithine => L-Proline. L-Ornithine <=> L-Proline + Ammonia (R00671, EC 4.3.1.12). Catalysed by ornithine cyclodeaminase: arcB (AXYL_00273).
* (S)-1-Pyrroline-5-carboxylate => L-Proline. L-Proline + NAD+ <=> (S)-1-Pyrroline-5-carboxylate + NADH + H+ (R01248, EC 1.5.1.2). Catalysed by pyrroline-5-carboxylate reductase: proC.
* O-Acetyl-L-serine => S-Sulfo-L-cysteine. O-Acetyl-L-serine + Thiosulfate <=> S-Sulfo-L-cysteine + Acetate (R03132, EC 2.5.1.144). Catalysed by S-sulfo-L-cysteine synthase (O-acetyl-L-serine-dependent): cysM (AXYL_01724).
* L-Histidinol => L-Histidine. L-Histidinol + 2 NAD+ + H2O <=> L-Histidine + 2 NADH + 2 H+ (R01158, EC 1.1.1.23). Catalysed by histidinol dehydrogenase: hisD1.
* L-Leucine <=> 4-Methyl-2-oxopentanoate. L-Leucine + 2-Oxoglutarate <=> 4-Methyl-2-oxopentanoate + L-Glutamate (R01090, EC 2.6.1.42). Catalysed by branched-chain amino acid aminotransferase: ilvE, AXYL_01507.

This pathway is Biosynthesis of amino acids - Achromobacter xylosoxidans A8.
KEGG pathway axy01230
Class: Pathway map

Modules complete in this genome:
* Valine/isoleucine biosynthesis, pyruvate => valine / 2-oxobutanoate => isoleucine (M00019)
* Serine biosynthesis, glycerate-3P => serine (M00020)
* Shikimate pathway, phosphoenolpyruvate + erythrose-4P => chorismate (M00022)
* Tryptophan biosynthesis, chorismate => tryptophan (M00023)
* Phenylalanine biosynthesis, chorismate => phenylpyruvate => phenylalanine (M00024)
* Tyrosine biosynthesis, chorismate => HPP => tyrosine (M00025)
* Histidine biosynthesis, PRPP => histidine (M00026)
* Ornithine biosynthesis, glutamate => ornithine (M00028)
* Ectoine biosynthesis, aspartate => ectoine (M00033)
* Citrate cycle, first carbon oxidation, oxaloacetate => 2-oxoglutarate (M00010)
* Glycolysis, core module involving three-carbon compounds (M00002)
* PRPP biosynthesis, ribose-5P => PRPP (M00005)
* Pentose phosphate pathway, non-oxidative phase, fructose-6P => ribose-5P (M00007)
* Proline biosynthesis, glutamate => proline (M00015)
* Lysine biosynthesis, succinyl-DAP pathway, aspartate => lysine (M00016)
* Threonine biosynthesis, aspartate => homoserine => threonine (M00018)
* Isoleucine biosynthesis, threonine => 2-oxobutanoate => isoleucine (M00570)
* Leucine biosynthesis, 2-oxoisovalerate => 2-oxoisocaproate (M00432)
* Arginine biosynthesis, ornithine => arginine (M00844)
